Path2Models BMID000000140458: D-Glutamine and D-glutamate metabolism
Organism: Pseudomonas putida S16
7 reactions and 33 genes.
The model assigns no subsystems; reactions are grouped by the KEGG pathway of their KEGG reaction, so a group may be only a fragment of its pathway. Arrows are two-way because the pipeline did not curate directions.

1. L-Glutamine amidohydrolase (MNXR32746_i), EC 1.4.1.13, 1.4.7.1, 3.5.1.2, 3.5.1.38, 4.3.3.6, 6.3.5.4, 6.3.5.5
   H2O + L-glutamine zwitterion ⇌ NH4(+) + L-glutamate  (intracellular)
   Genes: PPS_2043 or PPS_2020 or PPS_2194 or PPS_2779 or PPS_3155 or PPS_3893 or PPS_4893 or PPS_5036 or PPS_5037 or PPS_5148 or MetaCyc_GH0R_258_MONOMER or MetaCyc_GH0R_2019_MONOMER or MetaCyc_GH0R_3110_MONOMER or MetaCyc_GH0R_3111_MONOMER or MetaCyc_GH0R_3429_MONOMER or MetaCyc_GH0R_4145_MONOMER or MetaCyc_GH0R_4511_MONOMER or MetaCyc_GH0R_4512_MONOMER or MetaCyc_GH0R_4858_MONOMER or MetaCyc_GH0R_4859_MONOMER
   KEGG R00256

2. L-glutamate:NAD+ oxidoreductase (deaminating) (MNXR32818_i), EC 1.4.1.2, 1.4.1.3, 1.4.1.4
   H2O + NAD(+) + L-glutamate ⇌ H(+) + NADH(2-) + NH4(+) + 2-oxoglutarate  (intracellular)
   Genes: PPS_1644 or PPS_0672 or PPS_3442 or PPS_4920 or PPS_4921 or MetaCyc_GH0R_666_MONOMER or MetaCyc_GH0R_1628_MONOMER
   KEGG R00243

3. L-Glutamate:NADP+ oxidoreductase (deaminating) (MNXR33333_i), EC 1.4.1.13, 1.4.1.2, 1.4.1.3, 1.4.1.4
   H2O + NADP(+) + L-glutamate ⇌ H(+) + NH4(+) + 2-oxoglutarate + NADPH  (intracellular)
   Genes: PPS_0672 or PPS_1644 or PPS_3442 or PPS_4920 or PPS_4921 or MetaCyc_GH0R_666_MONOMER or MetaCyc_GH0R_258_MONOMER or MetaCyc_GH0R_3111_MONOMER or MetaCyc_GH0R_4145_MONOMER or MetaCyc_GH0R_4858_MONOMER or MetaCyc_GH0R_4859_MONOMER
   KEGG R00248

4. D-Glutamine amidohydrolase (MNXR6613_i), EC 3.5.1.2, 3.5.1.35, 3.5.1.38
   NH4(+) + D-glutamate ⇌ D-glutamine + H2O  (intracellular)
   Genes: PPS_2020 or PPS_2043
   KEGG R01579

5. glutamate racemase (MNXR31606_i), EC 5.1.1.3
   L-glutamate ⇌ D-glutamate  (intracellular)
   Genes: PPS_0793 or MetaCyc_GH0R_783_MONOMER
   KEGG R00260

6. UDP-N-acetylmuramoyl-L-alanine:D-glutamate ligase(ADP-forming) (MNXR5205_i), EC 6.3.2.9
   H(+) + ADP + phosphate + UDP-N-acetylmuramoyl-L-alanyl-D-glutamate(4-) ⇌ UDP-N-acetylmuramoyl-L-alaninate(3-) + ATP + D-glutamate  (intracellular)
   Genes: PPS_4358 or MetaCyc_GH0R_4302_MONOMER
   KEGG R02783

7. UDP-N-acetylmuramate:L-alanine ligase (ADP-forming) (MNXR55986_i), EC 6.3.2.8
   H(+) + UDP-N-acetylmuramoyl-L-alaninate(3-) + ADP + phosphate ⇌ ATP + L-alanine zwitterion + UDP-N-acetyl-alpha-D-muramate  (intracellular)
   Genes: PPS_4355 or MetaCyc_GH0R_4299_MONOMER
   KEGG R03193